Exchange/demand reaction in Enterococcus faecium VAN 335
Subsystem of AGORA2 Enterococcus faecium VAN 335, a genome-scale metabolic model of Enterococcus faecium VAN 335, version 2.01. It holds 165 reactions and 114 genes.

1. Demand for ATP, Cytosolic
   ATP + H2O -> ADP + H+ + phosphate  (cytosol)
   MetaNetX MNXR892

2. DNA replication
   -> DNA replication  (cytosol)
   Genes: unknown gene and SKW_RS14950 and SKW_RS14990 and SKW_RS03515 and SKW_RS14710 and SKW_RS07195 and SKW_RS03500 and (SKW_RS11105 or SKW_RS11935) and SKW_RS04040 and unknown gene and SKW_RS03495 and SKW_RS14760 and SKW_RS12215 and SKW_RS14715 and SKW_RS14955 and SKW_RS14240 and SKW_RS12490 and SKW_RS14885 and (SKW_RS06685 or SKW_RS03525) and SKW_RS03510 and SKW_RS12210 and SKW_RS10225 and SKW_RS10200

3. Protein biosynthesis
   -> Protein biosynthesis  (cytosol)
   Genes: SKW_RS15835 and SKW_RS13775 and SKW_RS15355 and SKW_RS11070 and SKW_RS12230 and SKW_RS07355 and SKW_RS11870 and SKW_RS11130 and SKW_RS03820 and SKW_RS10140 and SKW_RS07055 and SKW_RS03835 and SKW_RS08035 and SKW_RS10360 and SKW_RS14040 and SKW_RS08970 and SKW_RS12220 and SKW_RS14045 and SKW_RS04225 and SKW_RS03845 and SKW_RS08255 and SKW_RS03520 and SKW_RS03860 and SKW_RS03765 and SKW_RS03910 and SKW_RS14050 and SKW_RS07080 and SKW_RS03825 and SKW_RS07185 and SKW_RS03530 and SKW_RS07570 and SKW_RS03870 and (SKW_RS11745 or SKW_RS08205) and SKW_RS12225 and SKW_RS03840 and SKW_RS10535 and SKW_RS04430 and SKW_RS03880 and SKW_RS03790 and SKW_RS08250 and SKW_RS03540 and SKW_RS04435 and SKW_RS10010 and SKW_RS03810 and SKW_RS14235 and SKW_RS10350 and SKW_RS03850 and SKW_RS09420 and unknown gene and SKW_RS03815 and SKW_RS08030 and SKW_RS03785 and SKW_RS11895 and SKW_RS03420 and SKW_RS03865 and (SKW_RS15600 or SKW_RS03855) and SKW_RS03885 and SKW_RS03905 and SKW_RS11445 and SKW_RS03800 and SKW_RS03805 and SKW_RS03795 and SKW_RS07365 and SKW_RS16420 and SKW_RS03830 and SKW_RS03980 and SKW_RS03490 and SKW_RS03925 and SKW_RS07565 and SKW_RS03915 and SKW_RS08245 and SKW_RS15840 and SKW_RS03875 and SKW_RS03770 and SKW_RS11420 and SKW_RS15490 and SKW_RS04480

4. RNA transcription
   -> RNA transcription  (cytosol)
   Genes: SKW_RS04035 and SKW_RS08530 and (SKW_RS11525 or SKW_RS07655 or SKW_RS07010) and SKW_RS03920 and SKW_RS14985 and SKW_RS14855 and SKW_RS07650 and SKW_RS03485 and SKW_RS11440 and SKW_RS08535 and unknown genes and SKW_RS11945

Boundary reactions, cytosol, leaves the system: 2-(Hydroxymethyl)phenol; 4-Hydroxy-benzyl alcohol; 5-deoxyribose; Hydroquinone; Sodium; teichuronic acid (GlcA + GalNac, 45 repeating unit).

Boundary reactions, cytosol, both ways: 4,5-dihydroxy-2,3-pentanedione; Produced biomass; Peptidoglycan polymer (n-1 subunits).

Boundary reactions, extracellular space, both ways: 1,2-Diacyl-sn-glycerol (dioctadecanoyl, n-C18:0); 1,5-Diaminopentane; 2-Oxobutanoate; L-dopa; 4-Aminobutanoate; 4-Amino-5-hydroxymethyl-2-methylpyrimidine; 7-Aminoclonazepam; chenodeoxycholate; Acetate; Acetaldehyde; N-acetyl-D-glucosamine; (R)-Acetoin; Adenosine; Adenosylcobalamin; D-alanine; L-alanine; L-alanyl-L-aspartate; L-alanyl-L-glutamine; L-alanyl-L-glutamate; L-alanylglycine; L-alanyl-L-histidine; L-alanyl-L-leucine; L-alanyl-L-threonine; 7-Amino Nitrozepam; L-arabinose; Arabinotriose; Arbutin; L-arginine; Arsenobetaine; Biotin; calcium(2+); Cadmium; cellobiose; L-cysteinylglycine; Chloramphenicol; Choline; Cholate; Choline sulfate; Chloride; Carbon dioxide; Co2+; L-Carnitine; crotonobetaine; Cu2+; Clonazepam; Gemcitabine; 2,2-Difluorodeoxyuridine; glycochenodeoxycholate; 1,4-Dihydroxy-2-naphthoate; Dopamine; 2-deoxy-D-ribose; Ethanol; Fe2+; Fe3+; Ferrichrome; Folate; Formate; D-Fructose; Fumarate; D-Galactose; galactitol; D-Glucosamine; gamma-butyrobetaine; glycocholate; D-glucose; L-glutamine; L-glutamate; Glycine; Glycyl-L-asparagine; Glycyl-L-aspartate; glycine betaine; Glycerol; Gly-Cys; Glycyl-L-glutamine; Glycyl-L-glutamate; Glycylleucine; Glycyl-L-methionine; Glycylphenylalanine; Glycylproline; Glycyl-L-tyrosine; proton; Water; Hg2+; L-histidine; Hypoxanthine; L-isoleucine; potassium; Kestose (2 fru, 1 glc inulin-type fructo-oligosaccharide); Kestopentaose (4 fru, 1 glc inulin-type fructo-oligosaccharide); Kestotetraose (3 fru, 1 glc inulin-type fructo-oligosaccharide); D-lactate; L-lactate; Lactulose; Lactose; L-leucine; L-lysine; Maltose; Maltohexaose; maltotriose; D-Mannose; mannotriose (beta-1,4); D-Methionine; L-methionine; L-methionyl-L-alanine; L-methionine-R-sulfoxide; L-Methionine Sulfoxide; magnesium; Mn2+; D-Mannitol; Menaquinone 7; Menaquinone 8; Sodium; Nicotinate; Nitrosochloramphenicol; Ammonium; Nitrite; Nitrazepam, Benzalin, Neozepam; O2; Ornithine; Lead; Protoheme; hydrogenphosphate; (R)-Pantothenate; L-proline; Putrescine; Ubiquinone-8; D-ribose; Riboflavin; Salicin; D-glucitol; D-serine; L-serine; Siroheme; sulfate; Spermidine; Stachyose; Succinate; Sucrose; Taurine; taurocholate; taurochenodeoxycholate; Thiamin; L-threonine; Trehalose; L-tryptophan; Tyramine; L-tyrosine; uracil; L-valine; Xanthine.

Boundary reactions, extracellular space, both ways: aldehydo-D-xylose; Zinc.

Genes: SKW_RS14950, SKW_RS14990, SKW_RS03515, SKW_RS14710, SKW_RS07195, SKW_RS03500, SKW_RS11105, SKW_RS11935, SKW_RS04040, SKW_RS03495, SKW_RS14760, SKW_RS12215, SKW_RS14715, SKW_RS14955, SKW_RS14240, SKW_RS12490, SKW_RS14885, SKW_RS06685, SKW_RS03525, SKW_RS03510, SKW_RS12210, SKW_RS10225, SKW_RS10200, SKW_RS15835, SKW_RS13775, SKW_RS15355, SKW_RS11070, SKW_RS12230, SKW_RS07355, SKW_RS11870, SKW_RS11130, SKW_RS03820, SKW_RS10140, SKW_RS07055, SKW_RS03835, SKW_RS08035, SKW_RS10360, SKW_RS14040, SKW_RS08970, SKW_RS12220, SKW_RS14045, SKW_RS04225, SKW_RS03845, SKW_RS08255, SKW_RS03520, SKW_RS03860, SKW_RS03765, SKW_RS03910, SKW_RS14050, SKW_RS07080, SKW_RS03825, SKW_RS07185, SKW_RS03530, SKW_RS07570, SKW_RS03870, SKW_RS11745, SKW_RS08205, SKW_RS12225, SKW_RS03840, SKW_RS10535, SKW_RS04430, SKW_RS03880, SKW_RS03790, SKW_RS08250, SKW_RS03540, SKW_RS04435, SKW_RS10010, SKW_RS03810, SKW_RS14235, SKW_RS10350, SKW_RS03850, SKW_RS09420, SKW_RS03815, SKW_RS08030, SKW_RS03785, SKW_RS11895, SKW_RS03420, SKW_RS03865, SKW_RS15600, SKW_RS03855, SKW_RS03885, SKW_RS03905, SKW_RS11445, SKW_RS03800, SKW_RS03805, SKW_RS03795, SKW_RS07365, SKW_RS16420, SKW_RS03830, SKW_RS03980, SKW_RS03490, SKW_RS03925, SKW_RS07565, SKW_RS03915, SKW_RS08245, SKW_RS15840, SKW_RS03875, SKW_RS03770, SKW_RS11420, SKW_RS15490, SKW_RS04480, SKW_RS04035, SKW_RS08530, SKW_RS11525, SKW_RS07655, SKW_RS07010, SKW_RS03920, SKW_RS14985, SKW_RS14855, SKW_RS07650, SKW_RS03485, SKW_RS11440, SKW_RS08535, SKW_RS11945